One subsystem of AGORA2 Escherichia coli 4 1 47FAA, a genome-scale metabolic model of Escherichia coli 4 1 47FAA, version 2.01: 30 reactions and 24 genes.

- D-Arabinose 5-phosphate + H2O + Phosphoenolpyruvate <=> 3-Deoxy-D-manno-octulosonate 8-phosphate + phosphate in the cytosol. 3-deoxy-D-manno-octulosonic-acid 8-phosphate synthease, reversible (EC 2.5.1.55), encoded by HMPREF0986_04103.
- H2O + 3-Deoxy-D-manno-octulosonate 8-phosphate => 3-Deoxy-D-manno-2-octulosonate + phosphate in the cytosol. 3-deoxy-manno-octulosonate-8-phosphatase (EC 3.1.3.45), encoded by HMPREF0986_02182.
- CTP + 3-Deoxy-D-manno-2-octulosonate => CMP-3-deoxy-D-manno-octulosonate + Diphosphate in the cytosol. 3-deoxy-manno-octulosonate cytidylyltransferase (EC 2.7.7.38), encoded by HMPREF0986_01932 or HMPREF0986_01768.
- CMP-3-deoxy-D-manno-octulosonate + KDO-lipid IV(A) <=> CMP + H+ + KDO(2)-lipid IV(A) in the cytosol. 3-deoxy-D-manno-octulosonic acid transferase (EC 2.4.99.13), no gene assigned.
- Dodecanoyl-ACP (n-C12:0ACP) + KDO(2)-lipid IV(A) => acyl carrier protein + KDO(2)-lipid IV(A) with laurate in the cytosol. Endotoxin Synthesis (lauroyl transferase) (EC 2.3.1.-), encoded by HMPREF0986_01651 or HMPREF0986_02914 or HMPREF0986_04712 or HMPREF0986_04711.
- KDO(2)-lipid IV(A) with laurate + Myristoyl-ACP (n-C14:0ACP) => acyl carrier protein + KDO(2)-lipid (A) in the cytosol. Endotoxin Synthesis (myristoyl transferase) (EC 2.3.1.-), no gene assigned.
- ADP-L-glycero-D-manno-heptose + KDO(2)-lipid (A) => ADP + H+ + heptosyl-kdo2-lipidA in the cytosol. heptosyltransferase I (LPS core synthesis) (EC 2.4.1.-), encoded by HMPREF0986_04239.
- ADP-L-glycero-D-manno-heptose + heptosyl-kdo2-lipidA => ADP + H+ + heptosyl-heptosyl-kdo2-lipidA in the cytosol. heptosyltransferase II (LPS core synthesis) (EC 2.4.1.-), encoded by HMPREF0986_04238.
- ATP + heptosyl-heptosyl-kdo2-lipidA => ADP + H+ + phospho-heptosyl-heptosyl-kdo2-lipidA in the cytosol. LPS heptose kinase I (LPS core synthesis) (EC 2.7.1.166), encoded by HMPREF0986_04245.
- ADP-L-glycero-D-manno-heptose + phospho-heptosyl-heptosyl-kdo2-lipidA => ADP + H+ + heptosyl-phospho-heptosyl-heptosyl-kdo2-lipidA in the cytosol. heptosyltransferase III (LPS core synthesis) (EC 2.4.1.-), encoded by HMPREF0986_04247.
- ATP + heptosyl-phospho-heptosyl-heptosyl-kdo2-lipidA => ADP + H+ + phospho-heptosyl-phospho-heptosyl-heptosyl-kdo2-lipidA in the cytosol. LPS heptose kinase II (LPS core synthesis) (EC 2.7.1.167), encoded by HMPREF0986_04243.
- CMP-3-deoxy-D-manno-octulosonate + phospho-heptosyl-phospho-heptosyl-heptosyl-kdo2-lipidA => CMP + H+ + kdo-phospho-heptosyl-phospho-heptosyl-heptosyl-kdo2-lipidA in the cytosol. 3-deoxy-D-manno-octulosonic acid transferase III (LPS core biosynthesis) (EC 2.4.99.12), no gene assigned.
- dTDP-L-rhamnose + kdo-phospho-heptosyl-phospho-heptosyl-heptosyl-kdo2-lipidA => dTDP + H+ + inner core oligosaccharide lipid A (E coli) in the cytosol. rhamnosyltransferase I (LPS core biosynthesis) (EC 2.4.1.-), no gene assigned.
- inner core oligosaccharide lipid A (E coli) + UDPglucose => glucosyl-inner core oligosaccharide lipid A + H+ + UDP in the cytosol. glucosyltransferase I (LPS core synthesis) (EC 2.4.1.-), encoded by HMPREF0986_04246.
- glucosyl-inner core oligosaccharide lipid A + UDPglucose => galactosyl-glucosyl-inner core oligosaccharide lipid A + H+ + UDP in the cytosol. galactosyltransferase I (LPS core synthesis) (EC 2.4.1.-), no gene assigned.
- galactosyl-glucosyl-inner core oligosaccharide lipid A + UDPglucose => glucosyl-galactosyl-glucosyl-inner core oligosaccharide lipid A + H+ + UDP in the cytosol. glucosyltransferase II (LPS core synthesis) (EC 2.4.1.-), encoded by HMPREF0986_04244.
- glucosyl-galactosyl-glucosyl-inner core oligosaccharide lipid A + UDPglucose => glucosyl-glucosyl-galactosyl-glucosyl-inner core oligosaccharide lipid A + H+ + UDP in the cytosol. glucosyltransferase III (LPS core synthesis) (EC 2.4.1.-), no gene assigned.
- ADP-L-glycero-D-manno-heptose + glucosyl-glucosyl-galactosyl-glucosyl-inner core oligosaccharide lipid A => ADP + core oligosaccharide lipid A + H+ in the cytosol. heptosyltransferase IV (LPS core synthesis) (EC 2.4.1.56), encoded by HMPREF0986_04241.
- CMP-3-deoxy-D-manno-octulosonate + 2,3,23-Tetrakis(beta-hydroxymyristoyl)-D-glucosaminyl-1,6-beta-D-glucosamine 1,4-bisphosphate => CMP + H+ + KDO-lipid IV(A) in the cytosol. 3-deoxy-D-manno-octulosonic acid transferase (EC 2.4.99.12), no gene assigned.
- Sedoheptulose 7-phosphate <=> D-Glycero-D-manno-heptose 7-phosphate in the cytosol. sedoheptulose 7-phosphate isomerase (reversible) (EC 5.3.1.-), no gene assigned.
- ATP + D-Glycero-D-manno-heptose 7-phosphate => ADP + D-Glycero-D-manno-heptose 1,7-bisphosphate + H+ in the cytosol. D-glycero-D-manno-heptose 7-phosphate kinase (EC 2.7.1.167, 2.7.7.70), no gene assigned.
- D-Glycero-D-manno-heptose 1,7-bisphosphate + H2O => D-Glycero-D-manno-heptose 1-phosphate + phosphate in the cytosol. D-glycero-D-manno-heptose 1,7-bisphosphate phosphatase (EC 3.1.3.82, 3.1.3.83), encoded by HMPREF0986_02867 or HMPREF0986_02868.
- ATP + D-Glycero-D-manno-heptose 1-phosphate + H+ => ADP-D-glycero-D-manno-heptose + Diphosphate in the cytosol. D-glycero-D-manno-hepose 1-phosphate adenyltransferase (EC 2.7.1.167, 2.7.7.70), no gene assigned.
- ADP-D-glycero-D-manno-heptose => ADP-L-glycero-D-manno-heptose in the cytosol. ADP-D-glycero-D-manno-heptose epimerase (EC 5.1.3.20), encoded by HMPREF0986_04237.
- dTDP-4-dehydro-6-deoxy-L-mannose(2-) + H+ + NADPH <=> dTDP-L-rhamnose + NADP+ in the cytosol. dTDP-4-dehydrorhamnose reductase, reversible (EC 1.1.1.133), no gene assigned.
- H2O + UDP-3-O-(3-hydroxytetradecanoyl)-N-acetylglucosamine => Acetate + UDP-3-O-(3-hydroxytetradecanoyl)-D-glucosamine in the cytosol. UDP-3-O-acetylglucosamine deacetylase (EC 3.5.1.108), encoded by HMPREF0986_02765.
- (R)-3-Hydroxytetradecanoyl-[acyl-carrier protein] + UDP-3-O-(3-hydroxytetradecanoyl)-D-glucosamine => acyl carrier protein + H+ + UDP-2,3-bis(3-hydroxytetradecanoyl)glucosamine in the cytosol. UDP-3-O-(3-hydroxymyristoyl)glucosamine acyltransferase (EC 2.3.1.191), encoded by HMPREF0986_02845.
- 2,3-Bis(3-hydroxytetradecanoyl)-beta-D-glucosaminyl 1-phosphate + UDP-2,3-bis(3-hydroxytetradecanoyl)glucosamine => H+ + Lipid A Disaccharide + UDP in the cytosol. Lipid A disaccaride synthase (EC 2.4.1.182), encoded by HMPREF0986_02848.
- ATP + Lipid A Disaccharide => ADP + H+ + 2,3,23-Tetrakis(beta-hydroxymyristoyl)-D-glucosaminyl-1,6-beta-D-glucosamine 1,4-bisphosphate in the cytosol. Tetraacyldisaccharide 4kinase (EC 2.7.1.130), encoded by HMPREF0986_01771.
- H2O + UDP-2,3-bis(3-hydroxytetradecanoyl)glucosamine => 2 H+ + 2,3-Bis(3-hydroxytetradecanoyl)-beta-D-glucosaminyl 1-phosphate + UMP in the cytosol. UDP-sugar hydrolase (EC 3.6.1.45), encoded by HMPREF0986_00307.

Subsystem: Lipopolysaccharide biosynthesis